Fatty acid activation in an organism or community that the file does not name
Subsystem of Automatically generated model for Zebrafish-Full-het - Zebrafish-Full-het (SimonLammmm/ad-pd-retinoid), a genome-scale metabolic model of an organism or community that the file does not name. It holds 4 reactions.
The model file names no subsystems; reactions are grouped by the subsystem or pathway that their identifiers have in BiGG, VMH, KEGG or MetaCyc, so a group may be only a fragment of its pathway.

1. Palmitate:CoA ligase (AMP-forming) [cytosol] (FACOAL160), EC 6.2.1.3
   ATP [cytoplasm] + CoA [cytoplasm] + Hexadecanoate (n-C16:0) [membrane] ⇌ Diphosphate [cytoplasm] + AMP [cytoplasm] + Palmitoyl-CoA (n-C16:0CoA) [membrane]
   KEGG R01280

2. fatty-acid--CoA ligase [cytosol] (FACOAL200), EC 6.2.1.3
   ATP + CoA + Arachidic acid → Diphosphate + AMP + Arachidyl-CoA  (cytoplasm)
   KEGG R01280

3. Linolenate:CoA ligase (AMP-forming) [mitochondrial outer membrane] (FACOAL1832), EC 6.2.1.3
   ATP [cytoplasm] + CoA [cytoplasm] + Linolenate [membrane] ⇌ Diphosphate [cytoplasm] + AMP [cytoplasm] + Lnlncacoa c [membrane]

4. Linoenate:CoA ligase (AMP-forming) [mitochondrial outer membrane] (FACOAL1821), EC 6.2.1.3
   ATP [cytoplasm] + CoA [cytoplasm] + Linoleate [membrane] ⇌ Diphosphate [cytoplasm] + AMP [cytoplasm] + Lnlccoa c [membrane]